Pentose phosphate pathway in Acinetobacter baumannii strain 470.2911
Subsystem of iCN718 strain model 470.2911, a genome-scale metabolic model of Acinetobacter baumannii strain 470.2911. It holds 11 reactions and 11 genes.

reaction | equation | compartment | EC | gene rule | PMID
PPM2: Phosphopentomutase 2 (deoxyribose) | 2-Deoxy-D-ribose 1-phosphate ⇌ 2-Deoxy-D-ribose 5-phosphate | cytosol | 5.4.2.7 | - | -
DRPA: Deoxyribose-phosphate aldolase | 2-Deoxy-D-ribose 5-phosphate → Acetaldehyde + Glyceraldehyde 3-phosphate | cytosol | 4.1.2.4 | - | -
TKT1: Transketolase | Alpha-D-Ribose 5-phosphate + D-Xylulose 5-phosphate ⇌ Glyceraldehyde 3-phosphate + Sedoheptulose 7-phosphate | cytosol | 2.2.1.1 | ABAYE2116 or (ABAYE2823 and ABAYE2824) | -
TKT2: Transketolase | D-Erythrose 4-phosphate + D-Xylulose 5-phosphate ⇌ D-Fructose 6-phosphate + Glyceraldehyde 3-phosphate | cytosol | 2.2.1.1 | ABAYE2116 or (ABAYE2823 and ABAYE2824) | -
TALA: Transaldolase | Glyceraldehyde 3-phosphate + Sedoheptulose 7-phosphate ⇌ D-Erythrose 4-phosphate + D-Fructose 6-phosphate | cytosol | 2.2.1.2 | ABAYE1510 | -
GNK: Gluconokinase | ATP C10H12N5O13P3 + D-Gluconate → 6-Phospho-D-gluconate + ADP C10H12N5O10P2 + H+ | cytosol | 2.7.1.12 | ABAYE3278 | -
EDD: 6-phosphogluconate dehydratase | 6-Phospho-D-gluconate → 2-Dehydro-3-deoxy-D-gluconate 6-phosphate + H2O | cytosol | 4.2.1.12 | ABAYE3281 | -
EDA: 2-dehydro-3-deoxy-phosphogluconate aldolase | 2-Dehydro-3-deoxy-D-gluconate 6-phosphate → Glyceraldehyde 3-phosphate + Pyruvate | cytosol | 4.1.2.14, 4.1.2.55 | ABAYE3280 | -
PPM: Phosphopentomutase | Alpha-D-Ribose 1-phosphate ⇌ Alpha-D-Ribose 5-phosphate | cytosol | 5.4.2, 5.4.2.2, 5.4.2.7 | ABAYE2928 or ABAYE3800 | -
RPI: Ribose-5-phosphate isomerase | Alpha-D-Ribose 5-phosphate ⇌ D-Ribulose 5-phosphate | cytosol | 5.3.1.6 | ABAYE1650 | -
RPE: Ribulose 5-phosphate 3-epimerase | D-Ribulose 5-phosphate ⇌ D-Xylulose 5-phosphate | cytosol | 5.1.3.1 | ABAYE3114 | -